Pathway: Tryptophan metabolism - Helicobacter pylori 83
KEGG pathway hpx00380
Organism: Helicobacter pylori 83 (Prokaryotes > Bacteria > Campylobacterota > Helicobacter)
Derived from the reference map by orthology, which does not show that the pathway is active here.
Class: Metabolism > Amino acid metabolism

[Reactions]
  3-Hydroxyanthranilate => Cinnavalininate. 2 3-Hydroxyanthranilate + 4 Oxygen <=> Cinnavalininate + 2 Superoxide + 2 Hydrogen peroxide + 2 H+ (R02670, EC 1.11.1.6). Catalysed by catalase: HMPREF0462_0524, HMPREF0462_0533.
  (Indol-3-yl)acetamide => Indole-3-acetate. (Indol-3-yl)acetamide + H2O <=> Indole-3-acetate + Ammonia (R03096, EC 3.5.1.4). Catalysed by amidase: amiE (HMPREF0462_0351).
  Acetoacetyl-CoA => Acetyl-CoA. 2 Acetyl-CoA <=> CoA + Acetoacetyl-CoA (R00238, EC 2.3.1.9). Catalysed by acetyl-CoA C-acetyltransferase: HMPREF0462_0751.
